Taurine and hypotaurine metabolism - Bacillus sp. SD-4
KEGG pathway basd00430
Organism: Bacillus sp. SD-4 (Prokaryotes > Bacteria > Bacilli > Bacillus)
Projected from a reference pathway through KEGG orthologs, so not all of it need apply to this organism.
Class: Metabolism > Metabolism of other amino acids

Phosphate acetyltransferase-acetate kinase pathway, acetyl-CoA => acetate (module M00579, complete in this genome):
1. Acetyl-CoA <=> Acetyl phosphate. Acetyl-CoA + Orthophosphate <=> CoA + Acetyl phosphate (R00230, EC 2.3.1.8). Catalysed by phosphate acetyltransferase: pta (LCG60_22270).
2. Acetyl phosphate <=> Acetate. ATP + Acetate <=> ADP + Acetyl phosphate (R00315, EC 2.7.2.1). Catalysed by acetate kinase: ackA (LCG60_04215).

Further reactions:
  L-Glutamate => 2-Oxoglutarate. L-Glutamate + NAD+ + H2O <=> 2-Oxoglutarate + Ammonia + NADH + H+ (R00243, EC 1.4.1.2). Catalysed by glutamate dehydrogenase: gudB (LCG60_21630).
  Taurine + Pyruvate <=> Sulfoacetaldehyde + L-Alanine (R05652, EC 2.6.1.77). Catalysed by taurine-pyruvate aminotransferase: LCG60_14265.
  L-Alanine <=> Pyruvate. L-Alanine + NAD+ + H2O <=> Pyruvate + Ammonia + NADH + H+ (R00396, EC 1.4.1.1). Catalysed by alanine dehydrogenase: ald (LCG60_04140), ald (LCG60_20815).

Modules complete in this genome:
  Phosphate acetyltransferase-acetate kinase pathway, acetyl-CoA => acetate (M00579)
